AGORA2 Bacteroides eggerthii 1 2 48FAA: Glycolysis/gluconeogenesis
Organism: Bacteroides eggerthii 1 2 48FAA
23 reactions and 33 genes.

reaction | equation | compartment | EC | gene rule | PMID
Acetyl Coenzyme A Synthetase | Acetate + ATP + CoA → Acetyl-CoA + AMP + Diphosphate | cytosol | 6.2.1.1 | 665953.3.peg.3101 | -
pyruvate dehydrogenase (dihydrolipoamide) reversible | S-Acetyldihydrolipoamide + CoA ⇌ Acetyl-CoA + dihydrolipoamide | cytosol | 2.3.1.12 | 665953.3.peg.1218 and 665953.3.peg.1219 | -
pyruvate dehydrogenase (dihydrolipoamide dehydrogenase) | dihydrolipoamide + NAD+ → H+ + lipoamide + NADH | cytosol | 1.8.1.4 | 665953.3.peg.1001 or (665953.3.peg.1216 and 665953.3.peg.1796) | -
Enolase | D-Glycerate 2-phosphate ⇌ H2O + Phosphoenolpyruvate | cytosol | 4.2.1.11 | 665953.3.3311_3.peg | -
Pyruvate Kinase | ADP + H+ + Phosphoenolpyruvate → ATP + Pyruvate | cytosol | 2.7.1.40 | 665953.3.2876_36.peg | -
Pyruvate,phosphate dikinase. | ATP + phosphate + Pyruvate → AMP + H+ + Phosphoenolpyruvate + Diphosphate | cytosol | 2.7.9.1 | 665953.3.peg.2612 | -
aldose 1-epimerase (glucose), reversible | beta D-glucose ⇌ D-glucose | cytosol | 5.1.3.3 | 665953.3.peg.1890 or 665953.3.peg.3240 or 665953.3.peg.3253 | -
Hexokinase (D-Glucose:ATP) | ATP + D-glucose → ADP + D-Glucose 6-phosphate + H+ | cytosol | 2.7.1.1, 2.7.1.2 | 665953.3.peg.2039 | -
alpha-D-Glucose 6-phosphate ketol-isomerase | D-Glucose 6-phosphate ⇌ beta-D-glucose 6-phosphate | cytosol | 5.3.1.9 | 665953.3.peg.1899 | -
beta-D-Glucose 6-phosphate ketol-isomerase | beta-D-glucose 6-phosphate ⇌ D-Fructose 6-phosphate | cytosol | 5.3.1.9 | 665953.3.peg.1899 | -
Phosphofructokinase | ATP + D-Fructose 6-phosphate → ADP + D-Fructose 1,6-bisphosphate + H+ | cytosol | 2.7.1.11 | 665953.3.1826_22.peg or 665953.3.3808_22.peg or 665953.3.904_22.peg | -
Fructose-Bisphosphate Aldolase | D-Fructose 1,6-bisphosphate ⇌ Dihydroxyacetone phosphate + Glyceraldehyde 3-phosphate | cytosol | 4.1.2.13 | 665953.3.3299_5.peg or 665953.3.3812_4.peg | -
Triose-Phosphate Isomerase | Dihydroxyacetone phosphate ⇌ Glyceraldehyde 3-phosphate | cytosol | 5.3.1.1 | 665953.3.1990_45.peg | -
Glyceraldehyde-3-Phosphate Dehydrogenase | Glyceraldehyde 3-phosphate + NAD+ + phosphate ⇌ 3-Phospho-D-glyceroyl phosphate + H+ + NADH | cytosol | 1.2.1.12, 1.2.1.59 | - | -
Phosphoglycerate Kinase | 3-Phospho-D-glycerate + ATP ⇌ 3-Phospho-D-glyceroyl phosphate + ADP | cytosol | 2.7.2.3 | 665953.3.98_30.peg | -
Fructose-Bisphosphatase | D-Fructose 1,6-bisphosphate + H2O → D-Fructose 6-phosphate + phosphate | cytosol | 3.1.3.11 | 665953.3.599_9.peg | -
Pyrophosphate--fructose 6-phosphate 1-phosphotransferase, beta subunit (EC 2.7.1.90) | D-Fructose 6-phosphate + Diphosphate → D-Fructose 1,6-bisphosphate + H+ + phosphate | cytosol | 2.7.1.90 | 665953.3.310_26.peg | -
Glucose-6-Phosphate Isomerase | D-Glucose 6-phosphate ⇌ D-Fructose 6-phosphate | cytosol | 5.3.1.9 | 665953.3.1899_27.peg | -
phosphoglucomutase | beta D-Glucose 1-phosphate ⇌ beta-D-glucose 6-phosphate | cytosol | 5.4.2.2 | 665953.3.peg.1904 | -
Phosphoglucomutase | D-Glucose 1-phosphate ⇌ D-Glucose 6-phosphate | cytosol | 5.4.2.2, 5.4.2.5, 5.4.2.8 | 665953.3.peg.487 | -
ATPD-glucose 6-phosphotransferase | ATP + beta D-glucose → ADP + beta-D-glucose 6-phosphate + H+ | cytosol | 2.7.1.1 | 665953.3.peg.126 or 665953.3.peg.2039 or 665953.3.peg.3592 | -
Phosphofructokinase | ATP + D-Tagatose 6-phosphate → ADP + H+ + D-Tagatose 1,6-biphosphate | cytosol | 2.7.1.11 | 665953.3.peg.1826 or 665953.3.peg.3808 or 665953.3.peg.904 | -
Phosphoglycerate Mutase | D-Glycerate 2-phosphate ⇌ 3-Phospho-D-glycerate | cytosol | 5.4.2.1, 5.4.2.11, 5.4.2.12 | 665953.3.3811_33.peg or 665953.3.856_34.peg | -

Genes: 665953.3.peg.3101, 665953.3.3311_3.peg, 665953.3.3299_5.peg, 665953.3.3812_4.peg, 665953.3.599_9.peg, 665953.3.peg.1899, 665953.3.peg.1890, 665953.3.peg.3240, 665953.3.peg.3253, 665953.3.peg.2039, 665953.3.peg.126, 665953.3.peg.3592, 665953.3.peg.1218, 665953.3.peg.1219, 665953.3.peg.1001, 665953.3.peg.1216, 665953.3.peg.1796, 665953.3.1826_22.peg, 665953.3.3808_22.peg, 665953.3.904_22.peg, 665953.3.310_26.peg, 665953.3.peg.1826, 665953.3.peg.3808, 665953.3.peg.904, 665953.3.1899_27.peg, 665953.3.98_30.peg, 665953.3.3811_33.peg, 665953.3.856_34.peg, 665953.3.peg.487, 665953.3.peg.1904, 665953.3.peg.2612, 665953.3.2876_36.peg, 665953.3.1990_45.peg